Exchange and demand reactions in an organism or community that the file does not name
Subsystem of SRR9222236.asm1 (Gibbons-Lab/2021_microbiome_course_data), a genome-scale metabolic model of an organism or community that the file does not name. It holds 281 reactions.

Boundary reactions, cytosol, leaves the system: 2-Octaprenyl-6-hydroxyphenol; Molybdate; Siroheme.

Boundary reactions, extracellular space, both ways: 1,4-alpha-D-glucan; 2',3'-Cyclic AMP; 2',3'-Cyclic CMP; 2',3'-Cyclic GMP; 2',3'-Cyclic UMP; 2,5-diketo-D-gluconate; 2-Aminoethylphosphonate; 2-Dehydro-3-deoxy-D-gluconate; 2 Hydroxymethyl phenol; N 2 methyl 3 5 dinitrophenyl 4 methyl 3 5 dinitroaniline; 2 methylpropanoic acid; 2-Oxobutanoate; 2-Phosphoglycolate; N N bis 3 5 dinitrotolyl amine; 3 CMP; 3 methylbutanoic acid; 3 UMP; 4-Aminobutanoate; 4-aminobenzoyl-glutamate; 4-Amino-5-hydroxymethyl-2-methylpyrimidine; 4-Hydroxy-benzyl alcohol; Trans 4 Hydroxy L proline; 5'-deoxyribose; 5-Methylcytosine; L-alanine-L-glutamate; L-Cysteate; 4-aminobenzoate-glutamate; L Arabinitol; Acetate; Acetoacetate; Acetaldehyde; N-Acetyl-D-glucosamine; N-Acetyl-D-mannosamine; N-Acetylneuraminate; R Acetoin; Adenine; Adenosine; Ala L asp L; Ala L glu L; D-Alanine; L-Alanine; D-Alanyl-D-alanine; L alaninylhistidine; L alaninylleucine; L alaninylthreonine; L alaninyltryptophan; D-Allose; N-Acetyl-D-glucosamine(anhydrous)N-Acetylmuramic acid; L-Arabinose; Arbutin; L-Arginine; L-Ascorbate; L-Asparagine; L-Aspartate; Biotin; Benzoate; Calcium; L-Carnosine; Cellobiose; Cys Gly; Choline; Choline sulfate; N,N'-diacetylchitobiose; Citrate; Chloride; CO2; Carbon monoxide; Coenzyme A; Co2+; Creatine cytosol; L-Carnitine; Copper; L-Cysteine; Cytidine; 2,3-dihydroxybenzoate; Deoxyadenosine; DAMP; DCMP; Deoxycytidine; Dextrin; Deoxyguanosine; Diacetyl; Deoxyinosine; Deoxyribose; DTMP; DUMP; Deoxyuridine; 1-deoxy-D-xylulose; Enterochelin; Ethanolamine; Flavin adenine dinucleotide oxidized; Fe2+; Iron (Fe3+); Fe(III)dicitrate; Ferrypyoverdine P putida KT2440 specific; Fe-enterobactin; FMN C17H19N4O9P; Folate; Formate; N-Formimidoyl-L-glutamate; D-Fructose; Fumarate; Sn-Glycero-3-phosphocholine; Sn-Glycero-3-phosphoethanolamine; Glycerophosphoglycerol; Sn-Glycero-3-phospho-1-inositol; Glycerophosphoserine; Beta D-Galactose; D-Galactose; D-Galactarate; D Galactarate; Galactomannan(n=4 repeat units mannose, alpha-1,4 man); Galactomannan(n=6 repeat units mannose, alpha-1,4 man); Galactitol; D-Galacturonate; D-Glucosamine; Glycolaldehyde; D-Glucose; Alpha D-glucose; Glucomannan (n=4 repeat units, glc beta-1,4 man); Glucomannan (n=6 repeat units, glc beta-1,4 man); D-Gluconate; D-Glucuronate; L-Glutamine; L-Glutamate; Beta-1,3/1,4-glucan (Barley, n=4, Glc beta1->3,4 Glc); Beta-1,3/1,4-glucan (Barley, n=6, Glc beta1->3,4 Glc); Gly asn L; Gly asp L; Glycine; Gly glu L; Gly pro L C7H12N2O3; Glycine betaine; Glycerol 2-phosphate; Glycerol 3-phosphate; Glycerol; Glycolate; L glycinylglutamine; L glycinylglutamate; Glycylglycine; L Glycinylmethionine; Glycylphenylalanine; L glycinylserine; Guanosine; Oxidized glutathione; Reduced glutathione; Guanine; Hydrogen; Hydrogen peroxide; H2O.

Boundary reactions, extracellular space, both ways: Hydrogen sulfide; H+; Hydroxylamine; Bicarbonate; Hexanesulfonate; L-Histidine; L histidinylglycine; L histidinylhistidine; Hydroquinone; Hypoxanthine; Isobutanol; Indole 3 acetaldehyde; L-Isoleucine; Indole 3 acetate; Myo-Inositol; Inosine; Iron bound extracellular staphyloferrin A; Iron bound extracellular staphyloferrin B; Potassium; L-Lactate; Lactose; L-Leucine; Leucylleucine; Laminaribiose; L-Lysine; Alpha Methyl D glucoside; L-Malate; Maltose; Maltoheptaose; Maltohexaose; Maltotriose; Maltotetraose; D-Mannose; Mannobiose (beta-1,4); 2(alpha-D-Mannosyl)-D-glycerate; Mannotriose (beta-1,4); Beta Methylglucoside; Melibiose; Methanol; Met L ala L C8H16N2O3S; D-Methionine; L-Methionine; L methionine R oxide; L Methionine S oxide; L-methionine-R-sulfoxide; L-Methionine Sulfoxide; Magnesium; Manganese; D-Mannitol 1-phosphate; D-Mannitol; Molybdate; Methanesulfonate; (2R,4S)-2-methyl-2,3,3,4-tetrahydroxytetrahydrofuran; Nitrogen; Ammonium; NMN; Nitrite; Nitrate; Nitric oxide; O2; Octadecenoate (n-C18:1); Ornithine; Oxalate; Phenylacetaldehyde; Phenylethyl alcohol; Phenethylamine; L-Phenylalanine; Protoheme; Phosphate; (R)-Pantothenate; Propanoyl phosphate; Diphosphate; L-Proline; L-Prolinylglycine; Proline-histidine-glutamine tripeptide; Pseudouridine; Putrescine; Pyridoxine; Pyoverdine P putida specific; Alpha-D-Ribose 5-phosphate; Raffinose; D-Ribose; Riboflavin C17H20N4O6; L-Rhamnose; Sulfur; Salmochelin-S4; Salmochelin-S4-Fe-III; Salicin; D-Sorbitol; Selenate; D-Serine; L-Serine; Serine-glutamine-glycine tripeptide; Selenite; Sulfite; Sulfate; Spermidine; Staphyloferrin A; Staphyloferrin B; Succinate; Sucrose; D-Tagatose; Taurine; Tetrathionate; Tagatose; Thiamin; L-Threonine; L-Threonine O-3-phosphate; Thymine; Thymidine; 2 4 6 Trinitrotoluene; Trehalose; L-Tryptophan; Thiosulfate; L-Tyrosine; Undecaprenyl diphosphate; Undecaprenyl phosphate; UDPglucose; Uracil; Urate; Uridine; L-Valine; Xanthine; Xylotriose; D-Xylose; Xylan (4 backbone units, 1 glcur side chain); Xylobiose; Zinc.